Cardiolipin Biosynthesis CL(a-15:0/i-15:0/a-17:0/18:2(9Z,11Z)) (PW535539)

Organism: Mus musculus
Category: Metabolic
Propagated by homology from PW411669

Description
Cardiolipin (CL) is an important component of the inner mitochondrial membrane where it constitutes about 20% of the total lipid composition. It is essential for the optimal function of numerous enzymes that are involved in mitochondrial energy metabolism (Wikipedia). Cardiolipin biosynthesis occurs mainly in the mitochondria, but there also exists an alternative synthesis route for CDP-diacylglycerol that takes place in the endoplasmic reticulum. This second route may supplement this pathway. All membrane-localized enzymes are coloured dark green in the image. First, dihydroxyacetone phosphate (or glycerone phosphate) from glycolysis is used by the cytosolic enzyme glycerol-3-phosphate dehydrogenase [NAD(+)] to synthesize sn-glycerol 3-phosphate. Second, the mitochondrial outer membrane enzyme glycerol-3-phosphate acyltransferase esterifies an acyl-group to the sn-1 position of sn-glycerol 3-phosphate to form 1-acyl-sn-glycerol 3-phosphate (lysophosphatidic acid or LPA). Third, the enzyme 1-acyl-sn-glycerol-3-phosphate acyltransferase converts LPA into phosphatidic acid (PA or 1,2-diacyl-sn-glycerol 3-phosphate) by esterifying an acyl-group to the sn-2 position of the glycerol backbone. PA is then transferred to the inner mitochondrial membrane to continue cardiolipin synthesis. Fourth, magnesium-dependent phosphatidate cytidylyltransferase catalyzes the conversion of PA into CDP-diacylglycerol. Fifth, CDP-diacylglycerol--glycerol-3-phosphate 3-phosphatidyltransferase synthesizes phosphatidylglycerophosphate (PGP). Sixth, phosphatidylglycerophosphatase and protein-tyrosine phosphatase dephosphorylates PGP to form phosphatidylglycerol (PG). Last, cardiolipin synthase catalyzes the synthesis of cardiolipin by transferring a phosphatidyl group from a second CDP-diacylglycerol to PG. It requires a divalent metal cation cofactor.

Reactions among these elements
1. Dihydroxyacetone phosphate + NADH => Glycerol 3-phosphate + NAD; catalyst: Glycerol-3-phosphate dehydrogenase [NAD(+)], cytoplasmic (Gpd1)

Proteins
Glycerol-3-phosphate dehydrogenase [NAD(+)], cytoplasmic (Gpd1, P13707); Glycerol-3-phosphate dehydrogenase [NAD(+)], cytoplasmic (Gpd1, Q5DTS5); 1-Acyl-sn-glycerol-3-phosphate acyltransferase epsilon (Agpat5, Q9D1E8); 1-acyl-sn-glycerol-3-phosphate acyltransferase epsilon (Agpat5, Q8CGN6); Phosphatidate cytidylyltransferase 2 (Cds2, Q99L43); Phosphatidate cytidylyltransferase 2 (Cds2, Q6NSU1); CDP-diacylglycerol--glycerol-3-phosphate 3-phosphatidyltransferase, mitochondrial (Pgs1, Q8BHF7); CDP-diacylglycerol--glycerol-3-phosphate 3-phosphatidyltransferase, mitochondrial (Pgs1, Q8R4R7); Phosphatidylglycerophosphatase and protein-tyrosine phosphatase 1 (Ptpmt1, Q66GT5); Phosphatidylglycerophosphatase and protein-tyrosine phosphatase 1 (Ptpmt1, Q9D622); Glycerol-3-phosphate acyltransferase; Cardiolipin synthase

Genes in the diagram
Gpam, Crls1

Metabolites
Anteisopentadecanoyl-CoA; CDP-DG(a-15:0/i-15:0); CDP-DG(a-17:0/18:2(9Z,11Z)); Coenzyme A; Cytidine monophosphate; Cytidine triphosphate; Dihydroxyacetone phosphate; Glycerol 3-phosphate; Hydrogen Ion; Isopentadecanoyl-CoA; NAD; NADH; PG(16:0/16:0); Phosphate; Pyrophosphate; Water